Pentose phosphate pathway - Archaeoglobus fulgidus DSM 4304
KEGG pathway afu00030
Organism: Archaeoglobus fulgidus DSM 4304 (Prokaryotes > Archaea > Methanobacteriota > Archaeoglobus)
Genes are placed on KEGG's reference pathway by orthology. The organism may not use every step.
Class: Metabolism > Carbohydrate metabolism

## Pentose phosphate pathway, archaea, fructose-6P => ribose-5P (module M00580, complete in this genome)
Step 1: D-Fructose 6-phosphate <=> D-arabino-Hex-3-ulose 6-phosphate. D-arabino-Hex-3-ulose 6-phosphate <=> D-Fructose 6-phosphate (R05339, EC 5.3.1.27). Catalysed by 6-phospho-3-hexuloisomerase: AF_1796; 3-hexulose-6-phosphate synthase / 6-phospho-3-hexuloisomerase: AF_0861.
Step 2: D-arabino-Hex-3-ulose 6-phosphate <=> D-Ribulose 5-phosphate. D-Ribulose 5-phosphate + Formaldehyde <=> D-arabino-Hex-3-ulose 6-phosphate (R05338, EC 4.1.2.43). Catalysed by bifunctional enzyme Fae/Hps: AF_1305; 3-hexulose-6-phosphate synthase / 6-phospho-3-hexuloisomerase: AF_0861.
Step 3: D-Ribulose 5-phosphate <=> D-Ribose 5-phosphate. D-Ribose 5-phosphate <=> D-Ribulose 5-phosphate (R01056, EC 5.3.1.6). Catalysed by ribose 5-phosphate isomerase A: AF_0943.

## Further reactions
- D-Fructose 6-phosphate <=> alpha-D-Glucose 6-phosphate. alpha-D-Glucose 6-phosphate <=> D-Fructose 6-phosphate (R13199, EC 5.3.1.9). Catalysed by glucose-6-phosphate isomerase, archaeal: AF_1494.
- alpha-D-Glucose 6-phosphate <=> beta-D-Glucose 6-phosphate (R02739, EC 5.3.1.9). Catalysed by glucose-6-phosphate isomerase, archaeal: AF_1494.
- D-Fructose 1,6-bisphosphate <=> D-Glyceraldehyde 3-phosphate. D-Fructose 1,6-bisphosphate <=> Glycerone phosphate + D-Glyceraldehyde 3-phosphate (R01068, EC 4.1.2.13). Catalysed by fructose 1,6-bisphosphate aldolase/phosphatase: AF_1442; fructose-bisphosphate aldolase, class I: AF_0230; fructose-bisphosphate aldolase / 2-amino-3,7-dideoxy-D-threo-hept-6-ulosonate synthase: AF_0108.
- D-Ribose 5-phosphate <=> 5-Phospho-alpha-D-ribose 1-diphosphate. ATP + D-Ribose 5-phosphate <=> AMP + 5-Phospho-alpha-D-ribose 1-diphosphate (R01049, EC 2.7.6.1). Catalysed by ribose-phosphate pyrophosphokinase: AF_0589, AF_1419.
- D-Glyceraldehyde => D-Glycerate. D-Glyceraldehyde + H2O + Oxidized ferredoxin <=> D-Glycerate + H+ + Reduced ferredoxin (R08571, EC 1.2.7.5). Catalysed by aldehyde:ferredoxin oxidoreductase: AF_0023, AF_0077, AF_0340, AF_2281.
- D-Fructose 1,6-bisphosphate => D-Fructose 6-phosphate. D-Fructose 1,6-bisphosphate + H2O <=> D-Fructose 6-phosphate + Orthophosphate (R00762, EC 3.1.3.11). Catalysed by fructose 1,6-bisphosphate aldolase/phosphatase: AF_1442.
- alpha-D-Glucose 6-phosphate <=> beta-D-Fructose 6-phosphate (R02740, EC 5.3.1.9). Catalysed by glucose-6-phosphate isomerase, archaeal: AF_1494.
- D-Ribose <=> D-Ribose 5-phosphate. ATP + D-Ribose <=> ADP + D-Ribose 5-phosphate (R01051, EC 2.7.1.15). Catalysed by ribokinase: AF_0401.
- alpha-D-Ribose 1-phosphate <=> D-Ribose 5-phosphate (R01057, EC 5.4.2.2). Catalysed by phosphomannomutase / phosphoglucomutase: AF_0458.
- Deoxyribose <=> 2-Deoxy-D-ribose 5-phosphate. 2-Deoxy-D-ribose 5-phosphate + ADP <=> Deoxyribose + ATP (R02750, EC 2.7.1.15). Catalysed by ribokinase: AF_0401.
- D-Ribose 1,5-bisphosphate <=> D-Ribulose 1,5-bisphosphate (R10555, EC 5.3.1.29). Catalysed by ribose 1,5-bisphosphate isomerase: AF_2037.

## Modules complete in this genome
- PRPP biosynthesis, ribose-5P => PRPP (M00005)
- Pentose phosphate pathway, archaea, fructose-6P => ribose-5P (M00580)
- Pentose bisphosphate pathway (nucleoside degradation), archaea, nucleoside/NMP => 3-PGA/glycerone phosphate (M00968)
